EMBL GEMs Cutibacterium avidum 44067: Xylan Metabolism
Organism: Cutibacterium avidum 44067
4 reactions and 1 gene.
The model file names no subsystems; reactions are grouped by the subsystem or pathway that their identifiers have in BiGG, VMH, KEGG or MetaCyc, so a group may be only a fragment of its pathway.

1. Alpha-glucuronidase, de-branching xylan (GLCURS1)
   H2O + Xylan (4 backbone units, 1 glcur side chain) <-> D-Glucuronate + Xylotetraose  (cytosol)

2. Exo-xylosidase (XYLOS1)
   3 H2O + Xylotetraose <-> 4 D-Xylose  (cytosol)
   Genes: PALO_RS06125

3. Exo-xylosidase (XYLOS2)
   2 H2O + Xylotriose <-> 3 D-Xylose  (cytosol)
   Genes: PALO_RS06125

4. Exo-xylosidase (XYLOS3)
   H2O + Xylobiose <-> 2 D-Xylose  (cytosol)
   Genes: PALO_RS06125